Pantothenate and CoA biosynthesis in [Clostridium] nexile DSM 1787
Subsystem of . (ModelSEED/MicrobiomeNotebooks), a genome-scale metabolic model of [Clostridium] nexile DSM 1787. It holds 13 reactions and 8 genes.
The model file names no subsystems; reactions are grouped by the subsystem or pathway that their identifiers have in BiGG, VMH, KEGG or MetaCyc, so a group may be only a fragment of its pathway.

- ATP + PAN → ADP + H+ + 4-phosphopantothenate in the cytosol. ATP:pantothenate 4'-phosphotransferase (EC 2.7.1.33), encoded by IDEEIE_00940 or IDEEIE_05125.
- CTP + L-Cysteine + 4-phosphopantothenate → PPi + CMP + 2 H+ + (R)-4'-Phosphopantothenoyl-L-cysteine in the cytosol. (R)-4'-Phosphopantothenate:L-cysteine ligase (EC 6.3.2.5), encoded by IDEEIE_05115.
- H+ + (R)-4'-Phosphopantothenoyl-L-cysteine → CO2 + Phosphopantetheine in the cytosol. N-[(R)-4'-Phosphopantothenoyl]-L-cysteine carboxy-lyase (EC 4.1.1.36), encoded by IDEEIE_05115.
- ATP + Phosphopantetheine → PPi + Dephospho-CoA in the cytosol. ATP:pantetheine-4'-phosphate adenylyltransferase (EC 2.7.7.3), encoded by IDEEIE_08280.
- ATP + Dephospho-CoA → ADP + CoA + H+ in the cytosol. ATP:dephospho-CoA 3'-phosphotransferase (EC 2.7.1.24), encoded by IDEEIE_09705.
- ATP + L-Cysteine + 4-phosphopantothenate → PPi + AMP + 2 H+ + (R)-4'-Phosphopantothenoyl-L-cysteine in the cytosol. (R)-4'-Phosphopantothenate:L-cysteine ligase (EC 6.3.2.5, 6.3.2.51), encoded by IDEEIE_05115.
- ATP + N-Pantothenoylcysteine → ADP + H+ + (R)-4'-Phosphopantothenoyl-L-cysteine in the cytosol. ATP:pantothenate 4'-phosphotransferase (EC 2.7.1.33), encoded by IDEEIE_00940 or IDEEIE_05125.
- NADP + Pantoate ⇌ NADPH + H+ + 2-Dehydropantoate in the cytosol. (R)-Pantoate:NADP+ 2-oxidoreductase (EC 1.1.1.169), encoded by IDEEIE_09885 or IDEEIE_11325.
- ATP + Pantetheine → ADP + H+ + Phosphopantetheine in the cytosol. ATP:pantothenate 4'-phosphotransferase (EC 2.7.1.33, 2.7.1.34), encoded by IDEEIE_00940 or IDEEIE_05125.
- NADPH + H+ + ALCTT ⇌ NADP + 2,3-Dihydroxy-isovalerate in the cytosol. 2,3-Dihydroxy-3-methylbutanoate:NADP+ oxidoreductase (isomerizing) (EC 1.1.1.86), encoded by IDEEIE_09885 or IDEEIE_09885.
- 2,3-Dihydroxy-isovalerate → H2O + 3-Methyl-2-oxobutanoate in the cytosol. 2,3-Dihydroxy-3-methylbutanoate hydro-lyase (EC 4.2.1.9), encoded by IDEEIE_10430.
- H2O + 3-Methyl-2-oxobutanoate + 5-10-Methylenetetrahydrofolate → Tetrahydrofolate + 2-Dehydropantoate in the cytosol. 5,10-Methylenetetrahydrofolate:3-methyl-2-oxobutanoate hydroxymethyltransferase (EC 2.1.2.11), no gene assigned.
- CoA + apo-ACP → Adenosine 3-5-bisphosphate + ACP in the cytosol. CoA:apo-[acyl-carrier-protein] pantetheinephosphotransferase (EC 2.7.8.-, 2.7.8.7), no gene assigned.